Phosphatidylethanolamine Biosynthesis PE(20:0/24:0) (SMP0015430, PW016302)

Organism: Homo sapiens
Category: Metabolic

Summary
Phosphatidylethanolamines (PE) are a class of phospholipids that incorporate a phosphoric acid headgroup into a diacylglycerol backbone. They are the second most abundant phospholipid in eukaryotic cell membranes, and contrary to phosphatidylcholine, it is concentrated with phosphatidylserine in the cell membrane's inner leaflet. In Homo sapiens, there exist two phosphatidylethanolamine biosynthesis pathways. In the visualization, all enzymes that are dark green in colour are membrane-localized. The first pathway synthesizes phosphatidylethanolamine from ethanolamine via the Kennedy pathway. First, the cytosol-localized enzyme choline/ethanolamine kinase catalyzes the conversion of choline into phosphocholine. Second, choline-phosphate cytidylyltransferase, localized to the endoplasmic reticulum membrane, catalyzes the conversion of phosphocholine to CDP-choline. Last, choline/ethanolaminephosphotransferase catalyzes phosphatidylcholine biosynthesis from CDP-choline. It requires either magnesium or manganese ions as cofactors. Phosphatidylethanolamine is also synthesized from phosphatidylserine at the mitochondrial inner membrane by phosphatidylserine decarboxylase. Phosphatidylserine, itself, is synthesized using a base-exchange reaction with phosphatidylcholine. This reaction is catalyzed by phosphatidylserine synthase which is located in the endoplasmic reticulum membrane.

Proteins
Phosphatidylserine synthase 1 (PTDSS1, P48651); Phosphatidylserine decarboxylase proenzyme (PISD, Q9UG56); Ethanolamine-phosphate cytidylyltransferase (PCYT2, Q99447); Choline/ethanolaminephosphotransferase 1 (CEPT1, Q9Y6K0); Choline kinase alpha (CHKA, P35790)

Metabolites
Adenosine diphosphate; Adenosine triphosphate; CDP-Ethanolamine; Carbon dioxide; Choline; Cytidine monophosphate; Cytidine triphosphate; DG(20:0/24:0/0:0); Ethanolamine; Hydrogen Ion; L-Serine; O-Phosphoethanolamine; PC(20:0/24:0); PE(20:0/24:0); PS(20:0/24:0); Pyrophosphate

Reactions and transport
1. L-Serine + PC(20:0/24:0) => PS(20:0/24:0) + Choline; catalyst: Phosphatidylserine synthase 1 (PTDSS1); EC 2.7.8.-
2. PS(20:0/24:0) => Carbon dioxide + PE(20:0/24:0); catalyst: Phosphatidylserine decarboxylase proenzyme (PISD)
3. Ethanolamine + Adenosine triphosphate => Adenosine diphosphate + Hydrogen Ion + O-Phosphoethanolamine; catalyst: Choline kinase alpha (CHKA); EC 2.7.1.82
4. Cytidine triphosphate + O-Phosphoethanolamine => CDP-Ethanolamine + Pyrophosphate; catalyst: Ethanolamine-phosphate cytidylyltransferase (PCYT2); EC 2.7.7.14
5. DG(20:0/24:0/0:0) + CDP-Ethanolamine => Cytidine monophosphate + PE(20:0/24:0); catalyst: Choline/ethanolaminephosphotransferase 1 (CEPT1)

Linked pathways
Phosphatidylcholine Biosynthesis via PC(20:0/24:0)

References
PMID 22791820, PMID 10893425, PMID 19915674, PMID 1618328, PMID 16554811, PMID 15489334, PMID 9083101, PMID 14702039